One subsystem of Model Exported from COBRA Toolbox (emilpaulitz/PCM), a genome-scale metabolic model of an organism or community that the file does not name: 9 reactions and 21 genes.

- N-(L-Arginino)succinate <-> L-Arginine + 2 H+, proton + Fumarate in the chloroplast. 2-(Nomega-L-arginino)succinate arginine-lyase (fumarate-forming) (EC 4.3.2.1), encoded by LOC120011568.
- Glutamate + H+, proton + N-Acetylornithine -> L-Ornithine + N-Acetyl-L-glutamate in the chloroplast. N2-Acetyl-L-ornithine:L-glutamate N-acetyltransferase (EC 2.3.1.35), no gene assigned.
- L-Ornithine + Carbamoyl phosphate <-> Orthophosphate + L-Citrulline in the chloroplast. Carbamoyl-phosphate:L-ornithine carbamoyltransferase (EC 2.1.3.3), encoded by LOC120008624.
- Adenosine 5-triphosphate + Aspartate + L-Citrulline -> Diphosphate, Pyrophosphate + Adenosine 5-monophosphate + N-(L-Arginino)succinate in the chloroplast. L-Citrulline:L-aspartate ligase (AMP-forming) (EC 6.3.4.5), encoded by LOC119988906 or LOC120004805.
- Adenosine 5-triphosphate + H+, proton + N-Acetyl-L-glutamate <-> Adenosine 5-diphosphate + N-Acetyl-L-glutamate 5-phosphate in the chloroplast. ATP:N-acetyl-L-glutamate 5-phosphotransferase (EC 2.7.2.8), encoded by LOC119984034 or LOC120004020.
- NADP+ + Orthophosphate + H+, proton + N-Acetyl-L-glutamate 5-semialdehyde <-> NADPH + N-Acetyl-L-glutamate 5-phosphate in the chloroplast. N-acetyl-L-glutamate-5-semialdehyde:NADP+ 5-oxidoreductase (phosphrylating) (EC 1.2.1.38), encoded by LOC120001437.
- alpha-Ketoglutarate, 2-Oxoglutarate + H+, proton + N-Acetylornithine <-> Glutamate + N-Acetyl-L-glutamate 5-semialdehyde in the chloroplast. N2-Acetyl-L-ornithine:2-oxoglutarate aminotransferase (EC 2.6.1.11), encoded by LOC120011371.
- Adenosine 5-triphosphate + Ammonia + Glutamate -> Adenosine 5-diphosphate + Orthophosphate + Glutamine + H+, proton in the chloroplast. Gln synthetase (EC 6.3.1.2), encoded by LOC120012169 or LOC120014708 or lcl_NC_052234.1_prot_XP_038697118.1_309 or lcl_NC_052234.1_prot_XP_038697930.1_523 or lcl_NC_052236.1_prot_XP_038701364.1_308 or lcl_NC_052244.1_prot_XP_038719395.1_2499 or lcl_NC_052244.1_prot_XP_038719396.1_2500 or lcl_NC_052245.1_prot_XP_038722669.1_1589 or lcl_NC_052247.1_prot_XP_038678917.1_876.
- H2O, water + 2 Adenosine 5-triphosphate + Glutamine + Bicarbonate -> 2 Adenosine 5-diphosphate + Orthophosphate + Glutamate + 2 H+, proton + Carbamoyl phosphate in the chloroplast. CBP synthase (EC 6.3.5.5), encoded by (lcl_NC_052233.1_prot_XP_038723528.1_945 or lcl_NC_052233.1_prot_XP_038723533.1_946 or lcl_NC_052233.1_prot_XP_038723542.1_947) and At3g27740.

Subsystem: MetaCyc:L-arginine biosynthesis II (acetyl cycle)